KBase model GCF_000017005.1: Reactions with no subsystem (part 2 of 2)
Organism: Streptococcus gordonii str. Challis substr. CH1
232 reactions and 167 genes.

112. 6-methyl-trans-oct-2-enoyl-ACP:NAD+ oxidoreductase (A-specific) (rxn05434_c0), EC 1.3.1.0
   NADH + H+ + 6-methyl-trans-oct-2-enoyl-ACP => NAD + 6-methyl-octanoyl-ACP  (cytosol)

113. 6-methyl-octanoyl-ACP:malonyl-[acyl-carrier-protein] C-acyltransferase (decarboxylating) (rxn05367_c0), EC 2.3.1.0
   Malonyl-acyl-carrierprotein- + 6-methyl-octanoyl-ACP => CO2 + ACP + 8-methyl-3-oxo-decanoyl-ACP  (cytosol)
   Genes: SGO_RS08300 and SGO_RS08325

114. 8-methyl-3-oxo-decanoyl-ACP:NADP+ oxidoreductase (rxn05368_c0), EC 1.1.1.0
   NADPH + H+ + 8-methyl-3-oxo-decanoyl-ACP <=> NADP + 8-methyl-3-hydroxy-decanoyl-ACP  (cytosol)
   Genes: SGO_RS08305

115. 8-methyl-3-hydroxy-decanoyl-ACP hydro-lyase (rxn05369_c0), EC 4.2.1.0
   8-methyl-3-hydroxy-decanoyl-ACP => H2O + 8-methyl-trans-dec-2-enoyl-ACP  (cytosol)

116. 8-methyl-trans-dec-2-enoyl-ACP:NAD+ oxidoreductase (A-specific) (rxn05435_c0), EC 1.3.1.0
   NADH + H+ + 8-methyl-trans-dec-2-enoyl-ACP => NAD + 8-methyl-decanoyl-ACP  (cytosol)

117. 8-methyl-decanoyl-ACP:malonyl-[acyl-carrier-protein] C-acyltransferase (decarboxylating) (rxn05371_c0), EC 2.3.1.0
   Malonyl-acyl-carrierprotein- + 8-methyl-decanoyl-ACP => CO2 + ACP + 10-methyl-3-oxo-dodecanoyl-ACP  (cytosol)
   Genes: SGO_RS08325 and SGO_RS08300

118. 10-methyl-3-oxo-dodecanoyl-ACP:NADP+ oxidoreductase (rxn05372_c0), EC 1.1.1.0
   NADPH + H+ + 10-methyl-3-oxo-dodecanoyl-ACP <=> NADP + 10-methyl-3-hydroxy-dodecanoyl-ACP  (cytosol)
   Genes: SGO_RS08305

119. 10-methyl-3-hydroxy-dodecanoyl-ACP hydro-lyase (rxn05373_c0), EC 4.2.1.0
   10-methyl-3-hydroxy-dodecanoyl-ACP => H2O + 10-methyl-trans-dodec-2-enoyl-ACP  (cytosol)

120. 10-methyl-trans-dodec-2-enoyl-ACP:NAD+ oxidoreductase (A-specific) (rxn05436_c0), EC 1.3.1.0
   NADH + H+ + 10-methyl-trans-dodec-2-enoyl-ACP => NAD + 10-methyl-dodecanoyl-ACP  (cytosol)

121. 10-methyl-dodecanoyl-ACP:malonyl-[acyl-carrier-protein] C-acyltransferase (decarboxylating) (rxn05375_c0), EC 2.3.1.0
   Malonyl-acyl-carrierprotein- + 10-methyl-dodecanoyl-ACP => CO2 + ACP + 12-methyl-3-oxo-tetra-decanoyl-ACP  (cytosol)
   Genes: SGO_RS08300 and SGO_RS08325

122. 12-methyl-3-oxo-tetra-decanoyl-ACP:NADP+ oxidoreductase (rxn05376_c0), EC 1.1.1.0
   NADPH + H+ + 12-methyl-3-oxo-tetra-decanoyl-ACP <=> NADP + 12-methyl-3-hydroxy-tetra-decanoyl-ACP  (cytosol)
   Genes: SGO_RS08305

123. 12-methyl-3-hydroxy-tetra-decanoyl-ACP hydro-lyase (rxn05377_c0), EC 4.2.1.0
   12-methyl-3-hydroxy-tetra-decanoyl-ACP => H2O + 12-methyl-trans-tetra-dec-2-enoyl-ACP  (cytosol)

124. 12-methyl-trans-tetra-dec-2-enoyl-ACP:NAD+ oxidoreductase (A-specific) (rxn05437_c0), EC 1.3.1.0
   NADH + H+ + 12-methyl-trans-tetra-dec-2-enoyl-ACP => NAD + 12-methyl-tetra-decanoyl-ACP  (cytosol)

125. 12-methyl-tetra-decanoyl-ACP:malonyl-[acyl-carrier-protein] C-acyltransferase (decarboxylating) (rxn05379_c0), EC 2.3.1.0
   Malonyl-acyl-carrierprotein- + 12-methyl-tetra-decanoyl-ACP => CO2 + ACP + 14-methyl-3-oxo-hexa-decanoyl-ACP  (cytosol)
   Genes: SGO_RS08325 and SGO_RS08300

126. 14-methyl-3-oxo-hexa-decanoyl-ACP:NADP+ oxidoreductase (rxn05380_c0), EC 1.1.1.0
   NADPH + H+ + 14-methyl-3-oxo-hexa-decanoyl-ACP <=> NADP + 14-methyl-3-hydroxy-hexa-decanoyl-ACP  (cytosol)
   Genes: SGO_RS08305

127. 14-methyl-3-hydroxy-hexa-decanoyl-ACP hydro-lyase (rxn05381_c0), EC 4.2.1.0
   14-methyl-3-hydroxy-hexa-decanoyl-ACP => H2O + 14-methyl-trans-hexa-dec-2-enoyl-ACP  (cytosol)

128. 14-methyl-trans-hexa-dec-2-enoyl-ACP:NAD+ oxidoreductase (A-specific) (rxn05438_c0), EC 1.3.1.0
   NADH + H+ + 14-methyl-trans-hexa-dec-2-enoyl-ACP => NAD + 14-methyl-hexa-decanoyl-ACP  (cytosol)

129. DNA replication (rxn13783_c0)
   => DNA replication  (cytosol)
   Genes: SGO_RS05880 and SGO_RS07535 and SGO_RS03455 and SGO_RS00010 and SGO_RS06815 and SGO_RS09205 and SGO_RS04420 and SGO_RS08190 and SGO_RS06580 and SGO_RS06255 and SGO_RS07840 and SGO_RS02520 and SGO_RS06555 and SGO_RS06115 and SGO_RS06085 and SGO_RS08195 and SGO_RS00005 and SGO_RS06045 and SGO_RS07025 and SGO_RS03850 and SGO_RS02935

130. aminopeptidase (rxn12637_c0), EC 3.4.13.18
   H2O + gly-asp-L <=> Glycine + L-Aspartate  (cytosol)
   Genes: SGO_RS06850 or SGO_RS09130

131. Gly-Phe aminopeptidase (rxn12846_c0), EC 3.4.11.2
   H2O + Gly-Phe <=> Glycine + L-Phenylalanine  (cytosol)
   Genes: SGO_RS06850 or SGO_RS09130

132. aminopeptidase (rxn12641_c0), EC 3.4.13.18
   H2O + L-alanylglycine <=> Glycine + L-Alanine  (cytosol)
   Genes: SGO_RS06850 or SGO_RS09130

133. Gly-Try aminopeptidase (rxn12847_c0), EC 3.4.11.2
   H2O + Gly-Tyr <=> Glycine + L-Tyrosine  (cytosol)
   Genes: SGO_RS06850 or SGO_RS09130

134. aminopeptidase (rxn12646_c0), EC 3.4.13.18
   H2O + Gly-Gln <=> Glycine + L-Glutamine  (cytosol)
   Genes: SGO_RS06850 or SGO_RS09130

135. Gly-Cys aminopeptidase (rxn12844_c0), EC 3.4.11.2
   H2O + Gly-Cys <=> Glycine + L-Cysteine  (cytosol)
   Genes: SGO_RS06850 or SGO_RS09130

136. methionyl aminopeptidase (rxn12634_c0)
   H2O + gly-glu-L <=> L-Glutamate + Glycine  (cytosol)
   Genes: SGO_RS06850 or SGO_RS09130

137. 10-Formyltetrahydrofolate:L-glutamate ligase (ADP-forming) (rxn01210_c0), EC 6.3.2.12, 6.3.2.17
   ATP + L-Glutamate + 10-Formyltetrahydrofolate => ADP + Phosphate + H+ + 10-Formyl-THF-L-glutamate  (cytosol)
   Genes: SGO_RS09960 and SGO_RS09365
   KEGG R01654

138. methionyl aminopeptidase (rxn12640_c0)
   H2O + ala-L-glu-L <=> L-Glutamate + L-Alanine  (cytosol)
   Genes: SGO_RS06850 or SGO_RS09130

139. 4-Hydroxy-L-glutamate:2-oxoglutarate aminotransferase (rxn02339_c0), EC 2.6.1.23
   2-Oxoglutarate + 4-Hydroxy-L-glutamate <=> L-Glutamate + 4-Hydroxy-2-oxoglutarate  (cytosol)
   Genes: SGO_RS06365
   KEGG R03266

140. methionyl aminopeptidase (rxn12644_c0)
   H2O + ala-L-Thr-L <=> L-Alanine + L-Threonine  (cytosol)
   Genes: SGO_RS06850 or SGO_RS09130

141. aminopeptidase (rxn12639_c0), EC 3.4.13.18
   H2O + Ala-Gln <=> L-Alanine + L-Glutamine  (cytosol)
   Genes: SGO_RS06850 or SGO_RS09130

142. aminopeptidase (rxn12633_c0), EC 3.4.13.18
   H2O + ala-L-asp-L <=> L-Alanine + L-Aspartate  (cytosol)
   Genes: SGO_RS06850 or SGO_RS09130

143. aminopeptidase (rxn12642_c0), EC 3.4.13.18
   H2O + Ala-His <=> L-Alanine + L-Histidine  (cytosol)
   Genes: SGO_RS06850 or SGO_RS09130

144. methionyl aminopeptidase (rxn12636_c0)
   H2O + H+ + met-L-ala-L <=> L-Alanine + L-Methionine  (cytosol)
   Genes: SGO_RS06850 or SGO_RS09130

145. aminopeptidase (rxn12635_c0), EC 3.4.13.18
   H2O + Gly-Met <=> Glycine + L-Methionine  (cytosol)
   Genes: SGO_RS06850 or SGO_RS09130

146. Gly-Leu aminopeptidase (rxn12845_c0), EC 3.4.11.2
   H2O + Gly-Leu <=> Glycine + L-Leucine  (cytosol)
   Genes: SGO_RS06850 or SGO_RS09130

147. methionyl aminopeptidase (rxn12645_c0)
   H2O + gly-asn-L <=> Glycine + L-Asparagine  (cytosol)
   Genes: SGO_RS06850 or SGO_RS09130

148. myristoyl-lipoteichoic acid synthesis (n=24), unlinked, D-alanine substituted (rxn10317_c0)
   24 ATP + 24 D-Alanine + Myristoyllipoteichoic acid (n=24), linked, unsubstituted => 24 PPi + 24 AMP + 50 H+ + Myristoyllipoteichoic acid (n=24), linked, D-alanine substituted  (cytosol)
   Genes: SGO_RS00275

149. Methyltransferase (rxn11944_c0), EC 2.1.1.-
   S-Adenosyl-homocysteine + H+ + 5-Methyltetrahydropteroyltri-L-glutamate <=> S-Adenosyl-L-methionine + Tetrahydropteroyltri-L-glutamate  (cytosol)
   Genes: SGO_RS01525

150. Spermidine synthase (rxn13085_c0)
   S-Adenosyl-L-methionine + Putrescine => CO2 + 5-Methylthioadenosine + Spermidine  (cytosol)

151. S-Adenosyl-L-methionine hydrolase (rxn00125_c0), EC 3.3.1.2
   H+ + 5-Methylthioadenosine + L-Homoserine => H2O + S-Adenosyl-L-methionine  (cytosol)
   KEGG R00175

152. 4-methyl-pentanoyl-ACP:malonyl-[acyl-carrier-protein] C-acyltransferase (decarboxylating) (rxn05413_c0), EC 2.3.1.0
   Malonyl-acyl-carrierprotein- + 4-methyl-pentanoyl-ACP => CO2 + ACP + 6-methyl-3-oxo-heptanoyl-ACP  (cytosol)
   Genes: SGO_RS08325 and SGO_RS08300

153. 6-methyl-3-oxo-heptanoyl-ACP:NADP+ oxidoreductase (rxn05414_c0), EC 1.1.1.0
   NADPH + H+ + 6-methyl-3-oxo-heptanoyl-ACP <=> NADP + 6-methyl-3-hydroxy-heptanoyl-ACP  (cytosol)
   Genes: SGO_RS08305

154. 2-Acetolactate carboxy-lyase (rxn02113_c0), EC 4.1.1.5
   H+ + ALCTT => CO2 + ACTN  (cytosol)
   Genes: SGO_RS04185
   KEGG R02947

155. NAD kinase (dTTP) (rxn10060_c0), EC 2.7.1.23
   NAD + TTP <=> NADP + H+ + dTDP  (cytosol)
   Genes: SGO_RS05995

156. palmitoyl-lipoteichoic acid synthesis (n=24), linked, N-acetylglucosamine substituted (rxn10307_c0), EC 2.7.8.-
   24 UDP-N-acetylglucosamine + Palmitoyllipoteichoic acid (n=24), linked, unsubstituted <=> 24 UDP + Palmitoyllipoteichoic acid (n=24), linked, N-acetyl-D-glucosamine  (cytosol)
   Genes: SGO_RS08445

157. methionyl aminopeptidase (rxn12638_c0)
   H2O + gly-pro-L => Glycine + L-Proline  (cytosol)
   Genes: SGO_RS06850 or SGO_RS09130

158. (S)-2-methylbutanoyl-CoA:oxygen 2,3-oxidoreductase (rxn02268_c0), EC 1.3.99.2
   O2 + 2 2-Methylbutyryl-CoA => 2 H2O + 2 Tiglyl-CoA  (cytosol)
   Genes: SGO_RS08260

159. 6-methyl-heptanoyl-ACP:malonyl-[acyl-carrier-protein] C-acyltransferase (decarboxylating) (rxn05417_c0), EC 2.3.1.0
   Malonyl-acyl-carrierprotein- + 6-methyl-heptanoyl-ACP => CO2 + ACP + 8-methyl-3-oxo-nonanoyl-ACP  (cytosol)
   Genes: SGO_RS08325 and SGO_RS08300

160. 8-methyl-3-oxo-nonanoyl-ACP:NADP+ oxidoreductase (rxn05418_c0), EC 1.1.1.0
   NADPH + H+ + 8-methyl-3-oxo-nonanoyl-ACP <=> NADP + 8-methyl-3-hydroxy-nonanoyl-ACP  (cytosol)
   Genes: SGO_RS08305

161. anteisopentadecanoyl-lipoteichoic acid synthesis (n=24), linked, N-acetylglucosamine substituted (rxn10314_c0), EC 2.7.8.-
   24 UDP-N-acetylglucosamine + Anteisopentadecanoyllipoteichoic acid (n=24), linked, unsubstituted <=> 24 UDP + Anteisopentadecanoyllipoteichoic acid (n=24), linked, N-acetyl-D-glucosamine  (cytosol)
   Genes: SGO_RS08445

162. NCAIR synthetase and NCAIR mutase (rxn05229_c0)
   ATP + H2CO3 + AIR => ADP + Phosphate + H+ + 5'-Phosphoribosyl-4-carboxy-5-aminoimidazole  (cytosol)
   Genes: SGO_RS10235 and SGO_RS10230

163. isopentadecanoyl-lipoteichoic acid synthesis (n=24), unlinked, D-alanine substituted (rxn10322_c0)
   24 ATP + 24 D-Alanine + Isopentadecanoyllipoteichoic acid (n=24), linked, unsubstituted => 24 PPi + 24 AMP + 48 H+ + Isopentadecanoyllipoteichoic acid (n=24), linked, D-alanine substituted  (cytosol)
   Genes: SGO_RS00275

164. Acetyl-CoA:carbon-dioxide ligase (ADP-forming) (rxn06673_c0), EC 6.4.1.2
   Acetyl-CoA + Carboxybiotin-carboxyl-carrier protein => Malonyl-CoA + Holo-[carboxylase]  (cytosol)
   Genes: SGO_RS08280 and SGO_RS08275
   KEGG R04386

165. guanylate kinase (GMP:dATP) (rxn09562_c0)
   H+ + dATP + GMP <=> GDP + dADP  (cytosol)
   Genes: SGO_RS02925

166. RNA transcription (rxn13784_c0)
   => RNA transcription  (cytosol)
   Genes: SGO_RS03830 and SGO_RS00875 and SGO_RS09595 and SGO_RS06250 and SGO_RS05485 and SGO_RS09435 and SGO_RS03825 and SGO_RS06450 and SGO_RS09430 and SGO_RS02685 and SGO_RS03845

167. isotetradecanoyl-lipoteichoic acid synthesis (n=24), unlinked, D-alanine substituted (rxn10321_c0)
   24 ATP + 24 D-Alanine + Isotetradecanoyllipoteichoic acid (n=24), linked, unsubstituted => 24 PPi + 24 AMP + 48 H+ + Isotetradecanoyllipoteichoic acid (n=24), linked, D-alanine substituted  (cytosol)
   Genes: SGO_RS00275

168. aminopeptidase (rxn12643_c0), EC 3.4.13.18
   H2O + Ala-Leu => L-Alanine + L-Leucine  (cytosol)
   Genes: SGO_RS06850 or SGO_RS09130

169. Protein biosynthesis (rxn13782_c0)
   => Protein biosynthesis  (cytosol)
   Genes: SGO_RS00130 and SGO_RS07690 and SGO_RS03820 and SGO_RS10065 and SGO_RS03145 and SGO_RS09680 and SGO_RS01005 and SGO_RS09715 and SGO_RS02795 and SGO_RS05285 and SGO_RS09700 and SGO_RS09705 and SGO_RS06780 and SGO_RS03355 and SGO_RS07140 and SGO_RS09645 and SGO_RS09665 and SGO_RS10095 and SGO_RS02160 and SGO_RS09210 and SGO_RS03700 and SGO_RS09675 and SGO_RS10075 and SGO_RS01775 and SGO_RS09200 and SGO_RS08750 and SGO_RS10090 and SGO_RS05855 and SGO_RS09590 and SGO_RS09605 and SGO_RS02940 and SGO_RS09690 and SGO_RS09650 and SGO_RS08255 and SGO_RS08515 and SGO_RS06345 and SGO_RS09670 and SGO_RS02170 and SGO_RS01000 and SGO_RS09720 and SGO_RS02150 and SGO_RS04215 and SGO_RS09630 and SGO_RS04160 and SGO_RS02155 and SGO_RS00035 and SGO_RS09600 and SGO_RS04225 and SGO_RS09710 and SGO_RS06490 and SGO_RS09725 and SGO_RS09625 and SGO_RS04015 and SGO_RS09795 and SGO_RS04025 and SGO_RS00900 and SGO_RS09660 and SGO_RS01725 and SGO_RS10455 and SGO_RS01640 and SGO_RS02165 and SGO_RS09685 and SGO_RS05850 and SGO_RS10055 and SGO_RS06265 and SGO_RS09695 and SGO_RS05075 and SGO_RS05070 and SGO_RS09445 and SGO_RS09640 and SGO_RS02800 and SGO_RS01770 and SGO_RS00860 and SGO_RS07495 and SGO_RS09635 and SGO_RS09655 and SGO_RS10265

170. 12-methyl-tridecanoyl-ACP:malonyl-[acyl-carrier-protein] C-acyltransferase (decarboxylating) (rxn05429_c0), EC 2.3.1.0
   Malonyl-acyl-carrierprotein- + 12-methyl-tridecanoyl-ACP => CO2 + ACP + 14-methyl-3-oxo-pentadecanoyl-ACP  (cytosol)
   Genes: SGO_RS08300 and SGO_RS08325

171. 14-methyl-3-oxo-pentadecanoyl-ACP:NADP+ oxidoreductase (rxn05430_c0), EC 1.1.1.0
   NADPH + H+ + 14-methyl-3-oxo-pentadecanoyl-ACP <=> NADP + 14-methyl-3-hydroxy-pentadecanoyl-ACP  (cytosol)
   Genes: SGO_RS08305

172. palmitoyl-lipoteichoic acid synthesis (n=24), unlinked, D-alanine substituted (rxn10316_c0)
   24 ATP + 24 D-Alanine + Palmitoyllipoteichoic acid (n=24), linked, unsubstituted => 24 PPi + 24 AMP + 48 H+ + Palmitoyllipoteichoic acid (n=24), linked, D-alanine substituted  (cytosol)
   Genes: SGO_RS00275

173. isohexadecanoyl-lipoteichoic acid synthesis (n=24), unlinked, D-alanine substituted (rxn10324_c0)
   24 ATP + 24 D-Alanine + Isohexadecanoyllipoteichoic acid (n=24), linked, unsubstituted => 24 PPi + 24 AMP + 48 H+ + Isohexadecanoyllipoteichoic acid (n=24), linked, D-alanine substituted  (cytosol)
   Genes: SGO_RS00275

174. NADH:hydrogen-peroxide oxidoreductase (rxn00066_c0), EC 1.11.1.1
   NADH + H2O2 + H+ => 2 H2O + NAD  (cytosol)
   Genes: SGO_RS05745
   KEGG R00090

175. acyl-CoA dehydrogenase (decanoyl-CoA) (rxn10012_c0)
   NADH + H+ + (2E)-Decenoyl-CoA => NAD + Decanoyl-CoA  (cytosol)
   Genes: SGO_RS08260

176. ATP:D-fructose 6-phosphotransferase (rxn00547_c0), EC 2.7.1.1, 2.7.1.4
   ATP + D-Fructose <=> ADP + H+ + D-fructose-6-phosphate  (cytosol)
   Genes: SGO_RS08605
   KEGG R00760

177. D-mannose-6-phosphate aldose-ketose-isomerase (rxn00559_c0), EC 5.3.1.8
   D-mannose-6-phosphate <=> D-fructose-6-phosphate  (cytosol)
   Genes: SGO_RS08575
   KEGG R00772

178. D-glucose-6-phosphate aldose-ketose-isomerase (rxn00558_c0), EC 5.3.1.9
   D-glucose-6-phosphate <=> D-fructose-6-phosphate  (cytosol)
   Genes: SGO_RS00760
   KEGG R00771

179. 2-Acetolactate methylmutase (rxn02187_c0), EC 5.4.99.3
   ALCTT <=> 2-Oxo-3-hydroxyisovalerate  (cytosol)
   Genes: SGO_RS02610
   KEGG R03052

180. 3-Oxooctodecanoyl-ACP:malonyl-[acyl-carrier-protein] C-acyltransferase (decarboxylating) (rxn05460_c0), EC 2.3.1.0
   hexadecanoyl-acp + Malonyl-acyl-carrierprotein- => CO2 + ACP + 3-Oxooctodecanoyl-ACP  (cytosol)
   Genes: SGO_RS08325 and SGO_RS08300

181. 3-Hydroxyoctodecanoyl-ACP:NADP+ oxidoreductase (rxn05461_c0), EC 1.1.1.0
   NADPH + H+ + 3-Oxooctodecanoyl-ACP <=> NADP + 3-Hydroxyoctodecanoyl-ACP  (cytosol)
   Genes: SGO_RS08305

182. isopentadecanoyl-lipoteichoic acid synthesis (n=24), linked, N-acetylglucosamine substituted (rxn10313_c0), EC 2.7.8.-
   24 UDP-N-acetylglucosamine + Isopentadecanoyllipoteichoic acid (n=24), linked, unsubstituted <=> 24 UDP + Isopentadecanoyllipoteichoic acid (n=24), linked, N-acetyl-D-glucosamine  (cytosol)
   Genes: SGO_RS08445

183. rxn04132 (rxn04132_c0)
   H2O + 5-Hydroxyisourate => CO2 + H+ + (R)-Allantoin  (cytosol)
   KEGG R06063

184. anteisopentadecanoyl-lipoteichoic acid synthesis (n=24), unlinked, D-alanine substituted (rxn10323_c0)
   24 ATP + 24 D-Alanine + Anteisopentadecanoyllipoteichoic acid (n=24), linked, unsubstituted => 24 PPi + 24 AMP + 47 H+ + Anteisopentadecanoyllipoteichoic acid (n=24), linked, D-alanine substituted  (cytosol)
   Genes: SGO_RS00275

185. beta-glucosidase (methyl-alpha-D-glucoside) (rxn09978_c0), EC 3.2.1.21
   H2O + alpha-Methyl-D-glucoside <=> D-Glucose + Methanol  (cytosol)
   Genes: SGO_RS08625 and SGO_RS01405

186. beta-glucosidase (rxn09979_c0), EC 3.2.1.21
   H2O + beta-Methylglucoside <=> D-Glucose + Methanol  (cytosol)
   Genes: SGO_RS08625 and SGO_RS01405

187. glycerol-3-phosphate: acyl-coa acyltransferase (16:0) (rxn10202_c0), EC 2.3.1.15
   H+ + Glycerol-3-phosphate + Palmitoyl-CoA => CoA + 1-hexadecanoyl-sn-glycerol 3-phosphate  (cytosol)
   Genes: SGO_RS06120 and SGO_RS00155

188. palmitoyl-1-acylglycerol-3-phosphate O-acyltransferase (rxn10211_c0), EC 2.3.1.51
   Palmitoyl-CoA + 1-hexadecanoyl-sn-glycerol 3-phosphate => CoA + 1,2-dihexadecanoyl-sn-glycerol 3-phosphate  (cytosol)
   Genes: SGO_RS07860

189. Dihydrolipoamide:NAD+ oxidoreductase (rxn01241_c0), EC 1.8.1.4
   NAD + Dihydrolipoamide <=> NADH + H+ + Lipoamide  (cytosol)
   Genes: SGO_RS05555 or SGO_RS06295
   KEGG R01698

190. isohexadecanoyl-lipoteichoic acid synthesis (n=24), linked, N-acetylglucosamine substituted (rxn10315_c0), EC 2.7.8.-
   24 UDP-N-acetylglucosamine + Isohexadecanoyllipoteichoic acid (n=24), linked, unsubstituted <=> 24 UDP + Isohexadecanoyllipoteichoic acid (n=24), linked, N-acetyl-D-glucosamine  (cytosol)
   Genes: SGO_RS08445

191. 6-phospho-beta-D-glucosyl-(1->4)-D-glucose 6-phosphoglucohydrolase (rxn00608_c0), EC 3.2.1.86
   H2O + cellobiose 6-phoshate => D-Glucose + D-glucose-6-phosphate  (cytosol)
   Genes: SGO_RS07750 and SGO_RS01465 and SGO_RS01405
   KEGG R00839

192. 1,4-alpha-glucan-branching enzyme (rxn05740_c0)
   Phosphate + Glycogen <=> Glucose-1-phosphate + glycogen(n-1)  (cytosol)
   Genes: SGO_RS00530 or SGO_RS07595

193. acyl-CoA dehydrogenase (dodecanoyl-CoA) (rxn10013_c0)
   NADH + H+ + (2E)-Dodecenoyl-CoA => NAD + Lauroyl-CoA  (cytosol)
   Genes: SGO_RS08260

194. rxn04133 (rxn04133_c0)
   H2O + 5-Hydroxyisourate => CO2 + H+ + Allantoin  (cytosol)
   KEGG R06064

195. 8-methyl-nonanoyl-ACP:malonyl-[acyl-carrier-protein] C-acyltransferase (decarboxylating) (rxn05421_c0), EC 2.3.1.0
   Malonyl-acyl-carrierprotein- + 8-methyl-nonanoyl-ACP => CO2 + ACP + 10-methyl-3-oxo-undecanoyl-ACP  (cytosol)
   Genes: SGO_RS08325 and SGO_RS08300

196. 10-methyl-3-oxo-undecanoyl-ACP:NADP+ oxidoreductase (rxn05422_c0), EC 1.1.1.0
   NADPH + H+ + 10-methyl-3-oxo-undecanoyl-ACP <=> NADP + 10-methyl-3-hydroxy-undecanoyl-ACP  (cytosol)
   Genes: SGO_RS08305

197. myristoyl-lipoteichoic acid synthesis (n=24), linked, N-acetylglucosamine substituted (rxn10308_c0), EC 2.7.8.-
   24 UDP-N-acetylglucosamine + Myristoyllipoteichoic acid (n=24), linked, unsubstituted <=> 24 UDP + Myristoyllipoteichoic acid (n=24), linked, N-acetyl-D-glucosamine  (cytosol)
   Genes: SGO_RS08445

198. Cystathionine L-homocysteine-lyase (deaminating) (rxn00950_c0), EC 4.4.1.8
   H2O + Cystathionine => NH3 + Pyruvate + Homocysteine  (cytosol)
   Genes: SGO_RS04870
   KEGG R01285

199. 2-Acetolactate pyruvate-lyase (carboxylating) (rxn02185_c0), EC 2.2.1.6
   TPP + ALCTT <=> Pyruvate + 2-Hydroxyethyl-ThPP  (cytosol)
   Genes: SGO_RS02605 and SGO_RS02600
   KEGG R03050

200. (S)-2-Aceto-2-hydroxybutanoate pyruvate-lyase (carboxylating) (rxn03194_c0), EC 2.2.1.6
   2-Oxobutyrate + 2-Hydroxyethyl-ThPP <=> TPP + 2-Aceto-2-hydroxybutanoate  (cytosol)
   Genes: SGO_RS02605 and SGO_RS02600
   KEGG R04673

201. isotetradecanoyl-lipoteichoic acid synthesis (n=24), linked, N-acetylglucosamine substituted (rxn10312_c0), EC 2.7.8.-
   24 UDP-N-acetylglucosamine + Isotetradecanoyllipoteichoic acid (n=24), linked, unsubstituted <=> 24 UDP + Isotetradecanoyllipoteichoic acid (n=24), linked, N-acetyl-D-glucosamine  (cytosol)
   Genes: SGO_RS08445

202. 10-methyl-undecanoyl-ACP:malonyl-[acyl-carrier-protein] C-acyltransferase (decarboxylating) (rxn05425_c0), EC 2.3.1.0
   Malonyl-acyl-carrierprotein- + 10-methyl-undecanoyl-ACP => CO2 + ACP + 12-methyl-3-oxo-tridecanoyl-ACP  (cytosol)
   Genes: SGO_RS08325 and SGO_RS08300

203. 12-methyl-3-oxo-tridecanoyl-ACP:NADP+ oxidoreductase (rxn05426_c0), EC 1.1.1.0
   NADPH + H+ + 12-methyl-3-oxo-tridecanoyl-ACP <=> NADP + 12-methyl-3-hydroxy-tridecanoyl-ACP  (cytosol)
   Genes: SGO_RS08305

204. stearoyl-UDP-glucosyltransferase (monoglucosyl) (rxn10282_c0)
   UDP-glucose + 1,2-Diacyl-sn-glycerol dioctadecanoyl => UDP + Monoglucosyl-1,2 distearoylglycerol  (cytosol)

205. stearoyl-UDP-glucosyltransferase (diglucosyl) (rxn10273_c0)
   UDP-glucose + Monoglucosyl-1,2 distearoylglycerol => UDP + Diglucosyl-1,2 distearoylglycerol  (cytosol)

206. stearoyl-lipoteichoic acid synthesis (n=24), linked, unsubstituted (rxn10291_c0), EC 2.7.8.12
   24 CDPglycerol + Diglucosyl-1,2 distearoylglycerol => 24 CMP + 24 H+ + Stearoyllipoteichoic acid (n=24), linked, unsubstituted  (cytosol)

207. stearoyl-lipoteichoic acid synthesis (n=24), linked, N-acetylglucosamine substituted (rxn10309_c0), EC 2.7.8.-
   24 UDP-N-acetylglucosamine + Stearoyllipoteichoic acid (n=24), linked, unsubstituted <=> 24 UDP + Stearoyllipoteichoic acid (n=24), linked, N-acetyl-D-glucosamine  (cytosol)
   Genes: SGO_RS08445

208. stearoyl-lipoteichoic acid synthesis (n=24), unlinked, D-alanine substituted (rxn10318_c0)
   24 ATP + 24 D-Alanine + Stearoyllipoteichoic acid (n=24), linked, unsubstituted => 24 PPi + 24 AMP + 48 H+ + Stearoyllipoteichoic acid (n=24), linked, D-alanine substituted  (cytosol)
   Genes: SGO_RS00275

209. stearoyl-lipoteichoic acid synthesis (n=24), linked, glucose substituted (rxn10300_c0), EC 2.4.1.52
   24 UDP-glucose + Stearoyllipoteichoic acid (n=24), linked, unsubstituted => 24 UDP + Stearoyllipoteichoic acid (n=24), linked, glucose substituted  (cytosol)

210. anteisoheptadecanoyl-UDP-glucosyltransferase (monoglucosyl) (rxn10284_c0)
   UDP-glucose + 1,2-Dianteisoheptadecanoyl-sn-glycerol => UDP + Monoglucosyl-1,2 dianteisoheptadecanoylglycerol  (cytosol)

211. anteisoheptadecanoyl-UDP-glucosyltransferase (diglucosyl) (rxn10275_c0)
   UDP-glucose + Monoglucosyl-1,2 dianteisoheptadecanoylglycerol => UDP + Diglucosyl-1,2 dianteisoheptadecanoylglycerol  (cytosol)

212. anteisoheptadecanoyl-lipoteichoic acid synthesis (n=24), linked, unsubstituted (rxn10293_c0), EC 2.7.8.12
   24 CDPglycerol + Diglucosyl-1,2 dianteisoheptadecanoylglycerol => 24 CMP + 24 H+ + Anteisoheptadecanoyllipoteichoic acid (n=24), linked, unsubstituted  (cytosol)

213. anteisoheptadecanoyl-lipoteichoic acid synthesis (n=24), linked, N-acetylglucosamine substituted (rxn10311_c0), EC 2.7.8.-
   24 UDP-N-acetylglucosamine + Anteisoheptadecanoyllipoteichoic acid (n=24), linked, unsubstituted <=> 24 UDP + Anteisoheptadecanoyllipoteichoic acid (n=24), linked, N-acetyl-D-glucosamine  (cytosol)
   Genes: SGO_RS08445

214. anteisoheptadecanoyl-lipoteichoic acid synthesis (n=24), unlinked, D-alanine substituted (rxn10320_c0)
   24 ATP + 24 D-Alanine + Anteisoheptadecanoyllipoteichoic acid (n=24), linked, unsubstituted => 24 PPi + 24 AMP + 48 H+ + Anteisoheptadecanoyllipoteichoic acid (n=24), linked, D-alanine substituted  (cytosol)
   Genes: SGO_RS00275

215. anteisoheptadecanoyl-lipoteichoic acid synthesis (n=24), linked, glucose substituted (rxn10302_c0), EC 2.4.1.52
   24 UDP-glucose + Anteisoheptadecanoyllipoteichoic acid (n=24), linked, unsubstituted => 24 UDP + Anteisoheptadecanoyllipoteichoic acid (n=24), linked, glucose substituted  (cytosol)

216. Adenosine 3',5'-bisphosphate 3'-phosphohydrolase (rxn00137_c0), EC 3.1.3.7
   H2O + Adenosine 3-5-bisphosphate => Phosphate + AMP  (cytosol)
   KEGG R00188

217. rxn12008 (rxn12008_c0), EC 2.5.1.-
   Isopentenyldiphosphate + all-trans-Heptaprenyl diphosphate => PPi + H+ + Farnesylfarnesylgeraniol  (cytosol)
   KEGG R05611

218. isoheptadecanoyl-UDP-glucosyltransferase (monoglucosyl) (rxn10283_c0)
   UDP-glucose + 1,2-Diisoheptadecanoyl-sn-glycerol => UDP + Monoglucosyl-1,2 diisoheptadecanoylglycerol  (cytosol)

219. isoheptadecanoyl-UDP-glucosyltransferase (diglucosyl) (rxn10274_c0)
   UDP-glucose + Monoglucosyl-1,2 diisoheptadecanoylglycerol => UDP + Diglucosyl-1,2 diisoheptadecanoylglycerol  (cytosol)

220. isoheptadecanoyl-lipoteichoic acid synthesis (n=24), linked, unsubstituted (rxn10292_c0), EC 2.7.8.12
   24 CDPglycerol + Diglucosyl-1,2 diisoheptadecanoylglycerol => 24 CMP + 24 H+ + Isoheptadecanoyllipoteichoic acid (n=24), linked, unsubstituted  (cytosol)

221. isoheptadecanoyl-lipoteichoic acid synthesis (n=24), linked, N-acetylglucosamine substituted (rxn10310_c0), EC 2.7.8.-
   24 UDP-N-acetylglucosamine + Isoheptadecanoyllipoteichoic acid (n=24), linked, unsubstituted <=> 24 UDP + Isoheptadecanoyllipoteichoic acid (n=24), linked, N-acetyl-D-glucosamine  (cytosol)
   Genes: SGO_RS08445

222. isoheptadecanoyl-lipoteichoic acid synthesis (n=24), unlinked, D-alanine substituted (rxn10319_c0)
   24 ATP + 24 D-Alanine + Isoheptadecanoyllipoteichoic acid (n=24), linked, unsubstituted => 24 PPi + 24 AMP + 48 H+ + Isoheptadecanoyllipoteichoic acid (n=24), linked, D-alanine substituted  (cytosol)
   Genes: SGO_RS00275

223. isoheptadecanoyl-lipoteichoic acid synthesis (n=24), linked, glucose substituted (rxn10301_c0), EC 2.4.1.52
   24 UDP-glucose + Isoheptadecanoyllipoteichoic acid (n=24), linked, unsubstituted => 24 UDP + Isoheptadecanoyllipoteichoic acid (n=24), linked, glucose substituted  (cytosol)

224. 2-octaprenyl-6-methoxyphenol hydroxylase (rxn12224_c0)
   O2 + 2-Octaprenyl-6-methoxyphenol => H2O + 2-Octaprenyl-6-methoxy-1,4-benzoquinone  (cytosol)

225. menaquinone biosynthesis protein-related (rxn04675_c0), EC 2.5.1.64, 4.1.1.71, 4.1.3.-
   2-Oxoglutarate + H+ + Isochorismate => CO2 + Pyruvate + SHCHC  (cytosol)

226. CDP-glycerol:poly(glycerophosphate) glycerophosphotransferase (rxn10192_c0), EC 2.7.8.12
   45 CDPglycerol + N-Acetyl-beta-D-mannosaminyl-1,4-N-acetyl-D- glucosaminyldiphosphoundecaprenol => 45 CMP + 45 H+ + Prenol-45n teichoic acid  (cytosol)

227. D-alanine-poly(phosphoribitol) ligase (rxn10191_c0), EC 6.1.1.13
   45 ATP + 45 D-Alanine + Prenol-45n teichoic acid => 45 PPi + 45 AMP + 90 H+ + Prenol-45n teichoic acid-alanine substituted  (cytosol)
   Genes: SGO_RS00275 and SGO_RS00265 and SGO_RS00260 and SGO_RS00270

228. Poly(glycerol-phosphate) alpha-glucosyltransferase (rxn10193_c0), EC 2.4.1.52
   45 UDP-glucose + Prenol-45n teichoic acid => 45 UDP + Prenol-45n teichoic acid-glucose substituted  (cytosol)

229. TECA4S (rxn10197_c0)
   H2O + 30 UDP-glucose + 30 UDP-N-acetyl-D-galactosamine => 30 UDP + 30 H+ + 30 UMP + tcam  (cytosol)

230. 2-octaprenylphenol hydroxylase (rxn12225_c0)
   O2 + 2 2-Octaprenylphenol => 2 2-Octaprenyl-6-hydroxyphenol  (cytosol)

231. peptide-methionine:thioredoxin-disulfide S-oxidoreductase (rxn07438_c0), EC 1.8.4.12
   H2O + trdox + Peptide-L-methionine <=> trdrd + Peptide-L-methionine (R)-S-oxide  (cytosol)
   Genes: SGO_RS01370 and SGO_RS05785
   KEGG R07607

232. hydrogen peroxide reductase (thioredoxin) (rxn09296_c0), EC 1.11.1.-
   H2O2 + trdrd => 2 H2O + trdox  (cytosol)
   Genes: SGO_RS01660 and SGO_RS01295